One subsystem of SRR9206118.asm1 (Gibbons-Lab/2021_microbiome_course_data), a genome-scale metabolic model of an organism or community that the file does not name: 4 reactions and 4 genes.
The model file names no subsystems; reactions are grouped by the subsystem or pathway that their identifiers have in BiGG, VMH, KEGG or MetaCyc, so a group may be only a fragment of its pathway.

- ATP + CoA + Propionate (n-C3:0) → AMP + Propanoyl-CoA + Diphosphate in the cytosol. Acetyl-CoA synthase (propionate) (EC 6.2.1.17), encoded by k141_35_72.
- CoA + Propionyladenylate ⇌ AMP + Propanoyl-CoA in the cytosol. PACPT_1, encoded by k141_35_72.
- ATP + Bicarbonate + Propanoyl-CoA → ADP + H+ + (S)-Methylmalonyl-CoA + Phosphate in the cytosol. Propionyl-CoA carboxylase (EC 6.4.1.3), encoded by k141_107_41 or k141_108_20 or k141_69_25.
- ATP + Propionate (n-C3:0) ⇌ Propionyladenylate + Diphosphate in the cytosol. APAT_1, encoded by k141_35_72.

Subsystem: Propanoate metabolism